Valine, leucine and isoleucine biosynthesis in Buchnera aphidicola str. APS (Acyrthosiphon pisum)
Subsystem of Buchnera_aphidicola_str._APS_(Acyrthosiphon_pisum)_SEED_model (dengxiao01/model_contorl), a genome-scale metabolic model of Buchnera aphidicola str. APS (Acyrthosiphon pisum). It holds 6 reactions and 3 genes.
The model file names no subsystems; reactions are grouped by the subsystem or pathway that their identifiers have in BiGG, VMH, KEGG or MetaCyc, so a group may be only a fragment of its pathway.

reaction | equation | compartment | EC | gene rule | PMID
mnxr104714c3 | L-threonine → 2-oxobutanoate + NH4(+) | cytoplasm | 4.3.1.17, 4.3.1.19 | - | -
mnxr151559c3 | 2-oxobutanoate + 2-(1-hydroxyethyl)thiamine diphosphate ⇌ thiamine diphosphate + (S)-2-ethyl-2-hydroxy-3-oxobutanoate | cytoplasm | 2.2.1.6 | peg.223 and peg.224 | -
mnxr191966c3 | (R)-3-hydroxy-3-methyl-2-oxopentanoate ⇌ (S)-2-ethyl-2-hydroxy-3-oxobutanoate | cytoplasm | 1.1.1.86, 5.4.99.3 | peg.566 | -
mnxr188296c3 | (R)-3-hydroxy-3-methyl-2-oxopentanoate + H(+) + NADPH ⇌ (2R,3R)-2,3-dihydroxy-3-methylpentanoate + NADP(+) | cytoplasm | 1.1.1.86 | peg.566 | -
mnxr100904c3 | 3-hydroxy-3-methyl-2-oxobutanoate + H(+) + NADPH ⇌ NADP(+) + (2R)-2,3-dihydroxy-3-methylbutanoate | cytoplasm | 1.1.1.86 | peg.566 | -
mnxr188297c3 | (2S)-2-acetolactate ⇌ 3-hydroxy-3-methyl-2-oxobutanoate | cytoplasm | 1.1.1.86, 5.4.99.3 | peg.566 | -